A KEGG organism pathway
Organism: Gordonia pseudamarae (Prokaryotes > Bacteria > Actinomycetota > Gordonia)
The steps and any description are KEGG's general ones. This genome's genes are matched to them by orthology.

Reaction sequence 1:
Step 1: ADP => dADP. dADP + Thioredoxin disulfide + H2O <=> Thioredoxin + ADP (R02017, EC 1.17.4.1). Catalysed by ribonucleoside-diphosphate reductase alpha chain: nrdE (GII33_15400); ribonucleoside-diphosphate reductase beta chain: nrdF (GII33_15395).
Step 2: dADP <=> dATP. ATP + dADP <=> ADP + dATP (R01137, EC 2.7.4.6). Catalysed by nucleoside-diphosphate kinase: GII33_08900.
Step 3: New starting compound: GDP => dGDP. dGDP + Thioredoxin disulfide + H2O <=> GDP + Thioredoxin (R02019, EC 1.17.4.1). Catalysed by ribonucleoside-diphosphate reductase alpha chain: nrdE; ribonucleoside-diphosphate reductase beta chain: nrdF.
Step 4: dGDP <=> dGTP. ATP + dGDP <=> ADP + dGTP (R01857, EC 2.7.4.6). Catalysed by nucleoside-diphosphate kinase: GII33_08900.
Step 5: New starting compound: CDP => dCDP. dCDP + Thioredoxin disulfide + H2O <=> Thioredoxin + CDP (R02024, EC 1.17.4.1). Catalysed by ribonucleoside-diphosphate reductase alpha chain: nrdE; ribonucleoside-diphosphate reductase beta chain: nrdF.
Step 6: dCDP <=> dCTP. ATP + dCDP <=> ADP + dCTP (R02326, EC 2.7.4.6). Catalysed by nucleoside-diphosphate kinase: GII33_08900.
Step 7: New starting compound: UDP <=> dUDP. dUDP + Thioredoxin disulfide + H2O <=> Thioredoxin + UDP (R02018, EC 1.17.4.1). Catalysed by ribonucleoside-diphosphate reductase alpha chain: nrdE; ribonucleoside-diphosphate reductase beta chain: nrdF.
Step 8: dUDP <=> dUTP. ATP + dUDP <=> ADP + dUTP (R02331, EC 2.7.4.6). Catalysed by nucleoside-diphosphate kinase: GII33_08900.

Reaction sequence 2:
Step 1: UDP <=> dUDP. Reaction R02018 (nrdE, nrdF), as in step 7 of reaction sequence 1.
Step 2: dUDP <=> dUTP. Reaction R02331 (GII33_08900), as in step 8 of reaction sequence 1.
Step 3: dUTP => dUMP. dUTP + H2O <=> dUMP + Diphosphate (R02100, EC 3.6.1.23). Catalysed by dUTP diphosphatase: GII33_10010.
Step 4: dUMP => dTMP. dUMP + 5,10-Methylenetetrahydrofolate <=> Dihydrofolate + dTMP (R02101, EC 2.1.1.45). Catalysed by thymidylate synthase: GII33_09670. Alternatively: 5,10-Methylenetetrahydrofolate + dUMP + NADPH + H+ <=> Tetrahydrofolate + dTMP + NADP+ (R06613, EC 2.1.1.148). Catalysed by thymidylate synthase (FAD): GII33_09700.
Step 5: dTMP => dTDP. ATP + dTMP <=> ADP + dTDP (R02094, EC 2.7.4.9). Catalysed by dTMP kinase: GII33_16850.
Step 6: dTDP <=> dTTP. ATP + dTDP <=> ADP + dTTP (R02093, EC 2.7.4.6). Catalysed by nucleoside-diphosphate kinase: GII33_08900.

Reaction sequence 3:
Step 1: IMP => Xanthosine 5'-phosphate. IMP + NAD+ + H2O <=> Xanthosine 5'-phosphate + NADH + H+ (R01130, EC 1.1.1.205). Catalysed by IMP dehydrogenase: guaB (GII33_07025), GII33_07030.
Step 2: Xanthosine 5'-phosphate => GMP. ATP + Xanthosine 5'-phosphate + Ammonia <=> AMP + Diphosphate + GMP (R01230, EC 6.3.5.2). Catalysed by GMP synthase (glutamine-hydrolysing): guaA (GII33_07050), GII33_22495. Alternatively: ATP + Xanthosine 5'-phosphate + L-Glutamine + H2O <=> AMP + Diphosphate + GMP + L-Glutamate (R01231, EC 6.3.5.2). Catalysed by GMP synthase (glutamine-hydrolysing): guaA, GII33_22495.
Step 3: GMP <=> GDP. ATP + GMP <=> ADP + GDP (R00332, EC 2.7.4.8). Catalysed by guanylate kinase: GII33_11860.
Step 4: GDP <=> GTP. ATP + GDP <=> ADP + GTP (R00330, EC 2.7.4.6). Catalysed by nucleoside-diphosphate kinase: GII33_08900.

Reaction sequence 4:
Step 1: UMP <=> UDP. ATP + UMP <=> ADP + UDP (R00158, EC 2.7.4.22). Catalysed by uridylate kinase: GII33_09310.
Step 2: UDP <=> UTP. ATP + UDP <=> ADP + UTP (R00156, EC 2.7.4.6). Catalysed by nucleoside-diphosphate kinase: GII33_08900.
Step 3: UTP => CTP. ATP + UTP + Ammonia <=> ADP + Orthophosphate + CTP (R00571, EC 6.3.4.2). Catalysed by CTP synthase: GII33_12585. Alternatively: ATP + UTP + L-Glutamine + H2O <=> ADP + Orthophosphate + CTP + L-Glutamate (R00573, EC 6.3.4.2). Catalysed by CTP synthase: GII33_12585.
Step 4: CTP <=> CDP. ATP + CDP <=> ADP + CTP (R00570, EC 2.7.4.6). Catalysed by nucleoside-diphosphate kinase: GII33_08900.

Reaction sequence 5:
Step 1: IMP => N6-(1,2-Dicarboxyethyl)-AMP. GTP + IMP + L-Aspartate <=> GDP + Orthophosphate + N6-(1,2-Dicarboxyethyl)-AMP (R01135, EC 6.3.4.4). Catalysed by adenylosuccinate synthase: GII33_03575, GII33_15990.
Step 2: N6-(1,2-Dicarboxyethyl)-AMP => AMP. N6-(1,2-Dicarboxyethyl)-AMP <=> Fumarate + AMP (R01083, EC 4.3.2.2). Catalysed by adenylosuccinate lyase: GII33_20165.
Step 3: AMP <=> ADP. ATP + AMP <=> 2 ADP (R00127, EC 2.7.4.3). Catalysed by adenylate kinase: GII33_17060.
Step 4: ADP <=> ATP. ATP + NDP <=> ADP + Nucleoside triphosphate (R00331, EC 2.7.4.6). Catalysed by nucleoside-diphosphate kinase: GII33_08900.

Reaction sequence 6 (genes listed for only part of it):
Step 1: GMP => Guanosine. Reaction R01227. No gene is listed for this step.
Step 2: Guanosine <=> Guanine. Guanosine + Orthophosphate <=> Guanine + alpha-D-Ribose 1-phosphate (R02147, EC 2.4.2.1). Catalysed by purine-nucleoside phosphorylase: deoD (GII33_10880); purine-nucleoside/S-methyl-5'-thioadenosine phosphorylase / adenosine deaminase: pgeF (GII33_13350).
Step 3: Guanine => Xanthine. Guanine + H2O <=> Xanthine + Ammonia (R01676, EC 3.5.4.3). Catalysed by guanine deaminase: GII33_02335.
Step 4: Xanthine => Urate. Reaction R02103 or R02107. No gene is listed for this step.

Further reactions:
  Adenosine => Inosine. Adenosine + H2O <=> Inosine + Ammonia (R01560, EC 3.5.4.4). Catalysed by adenosine deaminase: GII33_07240; purine-nucleoside/S-methyl-5'-thioadenosine phosphorylase / adenosine deaminase: pgeF.
  Inosine <=> Hypoxanthine. Inosine + Orthophosphate <=> Hypoxanthine + alpha-D-Ribose 1-phosphate (R01863, EC 2.4.2.1). Catalysed by purine-nucleoside phosphorylase: deoD; purine-nucleoside/S-methyl-5'-thioadenosine phosphorylase / adenosine deaminase: pgeF.
  Adenine <=> AMP. AMP + Diphosphate <=> Adenine + 5-Phospho-alpha-D-ribose 1-diphosphate (R00190, EC 2.4.2.7). Catalysed by adenine phosphoribosyltransferase: GII33_10485.
  Hypoxanthine => IMP. IMP + Diphosphate <=> Hypoxanthine + 5-Phospho-alpha-D-ribose 1-diphosphate (R01132, EC 2.4.2.8). Catalysed by hypoxanthine phosphoribosyltransferase: hpt (GII33_03685).
  dGTP => Deoxyguanosine. dGTP + H2O <=> Deoxyguanosine + Triphosphate (R01856, EC 3.1.5.1). Catalysed by dGTPase: GII33_14215.
  Deoxyguanosine <=> Guanine. Deoxyguanosine + Orthophosphate <=> Guanine + 2-Deoxy-D-ribose 1-phosphate (R01969, EC 2.4.2.1). Catalysed by purine-nucleoside phosphorylase: deoD.
  Guanine => GMP. GMP + Diphosphate <=> Guanine + 5-Phospho-alpha-D-ribose 1-diphosphate (R01229, EC 2.4.2.8). Catalysed by hypoxanthine phosphoribosyltransferase: hpt.
  dGMP <=> dGDP. ATP + dGMP <=> ADP + dGDP (R02090, EC 2.7.4.8). Catalysed by guanylate kinase: GII33_11860.
  Uracil => UMP. UMP + Diphosphate <=> Uracil + 5-Phospho-alpha-D-ribose 1-diphosphate (R00966, EC 2.4.2.9). Catalysed by uracil phosphoribosyltransferase: GII33_07260, GII33_12085; pyrimidine operon attenuation protein / uracil phosphoribosyltransferase: pyrR (GII33_11910).
  CMP <=> CDP. ATP + CMP <=> ADP + CDP (R00512, EC 2.7.4.25). Catalysed by CMP/dCMP kinase: GII33_12550.
  Cytidine => Uridine. Cytidine + H2O <=> Uridine + Ammonia (R01878, EC 3.5.4.5). Catalysed by cytidine deaminase: GII33_07230.
  dUMP => dUDP. ATP + dUMP <=> ADP + dUDP (R02098, EC 2.7.4.9). Catalysed by dTMP kinase: GII33_16850.
  dCMP <=> dCDP. ATP + dCMP <=> ADP + dCDP (R01665, EC 2.7.4.25). Catalysed by CMP/dCMP kinase: GII33_12550.
  Deoxycytidine => Deoxyuridine. Deoxycytidine + H2O <=> Deoxyuridine + Ammonia (R02485, EC 3.5.4.5). Catalysed by cytidine deaminase: GII33_07230.
  dCTP => dUTP. dCTP + H2O <=> dUTP + Ammonia (R02325, EC 3.5.4.13). Catalysed by dCTP deaminase: GII33_02515.
  Thymidine <=> Thymine. Thymidine + Orthophosphate <=> Thymine + 2-Deoxy-D-ribose 1-phosphate (R01570, EC 2.4.2.4). Catalysed by thymidine phosphorylase: GII33_07235.
  dTTP => dTMP. dTTP + H2O <=> dTMP + Diphosphate (R11323, EC 3.6.1.9, 3.6.1.-). Catalysed by nucleoside triphosphate diphosphatase: GII33_06290; nucleoside triphosphate pyrophosphatase: GII33_07595.
  Inosine => Hypoxanthine. Inosine + H2O <=> Hypoxanthine + D-Ribose (R01770, EC 3.2.2.1). Catalysed by purine nucleosidase: GII33_11330.
  Adenosine <=> AMP. ATP + Adenosine <=> ADP + AMP (R00185, EC 2.7.1.20). Catalysed by adenosine kinase: GII33_13615.
  Adenosine => Adenine. Adenosine + H2O <=> Adenine + D-Ribose (R01245, EC 3.2.2.1). Catalysed by purine nucleosidase: GII33_11330.
  Adenosine <=> Adenine. Adenosine + Orthophosphate <=> Adenine + alpha-D-Ribose 1-phosphate (R01561, EC 2.4.2.1). Catalysed by purine-nucleoside phosphorylase: deoD; purine-nucleoside/S-methyl-5'-thioadenosine phosphorylase / adenosine deaminase: pgeF.
  Xanthine => Xanthosine 5'-phosphate. Xanthosine 5'-phosphate + Diphosphate <=> Xanthine + 5-Phospho-alpha-D-ribose 1-diphosphate (R02142, EC 2.4.2.8). Catalysed by hypoxanthine phosphoribosyltransferase: hpt.
  Xanthosine => Xanthine. Xanthosine + H2O <=> Xanthine + D-Ribose (R02143, EC 3.2.2.1). Catalysed by purine nucleosidase: GII33_11330.
  Xanthosine <=> Xanthine. Xanthosine + Orthophosphate <=> Xanthine + alpha-D-Ribose 1-phosphate (R02297, EC 2.4.2.1). Catalysed by purine-nucleoside phosphorylase: deoD.
  ATP => AMP. ATP + H2O <=> AMP + Diphosphate (R00087, EC 3.6.1.9). Catalysed by nucleoside triphosphate diphosphatase: GII33_06290.
  GTP => GMP. GTP + H2O <=> GMP + Diphosphate (R00426, EC 3.6.1.9). Catalysed by nucleoside triphosphate diphosphatase: GII33_06290.
  UTP => UMP. UTP + H2O <=> UMP + Diphosphate (R00662, EC 3.6.1.9, 3.6.1.-). Catalysed by nucleoside triphosphate diphosphatase: GII33_06290; nucleoside triphosphate pyrophosphatase: GII33_07595.
  CTP => CMP. CTP + H2O <=> CMP + Diphosphate (R00515, EC 3.6.1.9, 3.6.1.-). Catalysed by nucleoside triphosphate diphosphatase: GII33_06290; nucleoside triphosphate pyrophosphatase: GII33_07595.
  Guanosine => Guanine. Guanosine + H2O <=> Guanine + D-Ribose (R01677, EC 3.2.2.1). Catalysed by purine nucleosidase: GII33_11330.
  XTP => Xanthosine 5'-phosphate. XTP + H2O <=> Xanthosine 5'-phosphate + Diphosphate (R02720, EC 3.6.1.66). Catalysed by XTP/dITP diphosphohydrolase: rdgB (GII33_08255).
  dIDP <=> dITP. ATP + dIDP <=> ADP + dITP (R03530, EC 2.7.4.6). Catalysed by nucleoside-diphosphate kinase: GII33_08900.
  dITP => 2'-Deoxyinosine 5'-phosphate. dITP + H2O <=> 2'-Deoxyinosine 5'-phosphate + Diphosphate (R03531, EC 3.6.1.66). Catalysed by XTP/dITP diphosphohydrolase: rdgB.
  Deoxyinosine <=> Hypoxanthine. Deoxyinosine + Orthophosphate <=> Hypoxanthine + 2-Deoxy-D-ribose 1-phosphate (R02748, EC 2.4.2.1). Catalysed by purine-nucleoside phosphorylase: deoD.
  IDP <=> ITP. ATP + IDP <=> ADP + ITP (R00722, EC 2.7.4.6). Catalysed by nucleoside-diphosphate kinase: GII33_08900.
  dAMP <=> dADP. ATP + dAMP <=> ADP + dADP (R01547, EC 2.7.4.3). Catalysed by adenylate kinase: GII33_17060.
  Deoxyadenosine => Deoxyinosine. Deoxyadenosine + H2O <=> Deoxyinosine + Ammonia (R02556, EC 3.5.4.4). Catalysed by adenosine deaminase: GII33_07240.
  Deoxyadenosine <=> Adenine. Deoxyadenosine + Orthophosphate <=> Adenine + 2-Deoxy-D-ribose 1-phosphate (R02557, EC 2.4.2.1). Catalysed by purine-nucleoside phosphorylase: deoD.

Name of this pathway: Nucleotide metabolism - Gordonia pseudamarae
KEGG pathway gpd01232
Class: Pathway map

Modules complete in this genome:
  Adenine ribonucleotide biosynthesis, IMP => ADP,ATP (M00049)
  Guanine ribonucleotide biosynthesis, IMP => GDP,GTP (M00050)
  Pyrimidine ribonucleotide biosynthesis, UMP => UDP/UTP,CDP/CTP (M00052)
  Deoxyribonucleotide biosynthesis, ADP/GDP/CDP/UDP => dATP/dGTP/dCTP/dUTP (M00053)
  Pyrimidine deoxyribonucleotide biosynthesis, UDP => dTTP (M00938)
